A KEGG organism pathway
Organism: Occallatibacter bavaricus (Prokaryotes > Bacteria > Acidobacteriota > Occallatibacter)
The steps and any description are KEGG's general ones. This genome's genes are matched to them by orthology.
Only part of this genome's gene assignments is listed here.

[Reactions]
alpha-D-Glucosamine 1-phosphate => N-Acetyl-alpha-D-glucosamine 1-phosphate. Acetyl-CoA + alpha-D-Glucosamine 1-phosphate <=> CoA + N-Acetyl-alpha-D-glucosamine 1-phosphate (R05332, EC 2.3.1.157). Catalysed by bifunctional UDP-N-acetylglucosamine pyrophosphorylase / glucosamine-1-phosphate N-acetyltransferase: glmU (P8935_21610).
N-Acetyl-alpha-D-glucosamine 1-phosphate => UDP-N-acetyl-alpha-D-glucosamine. UTP + N-Acetyl-alpha-D-glucosamine 1-phosphate <=> Diphosphate + UDP-N-acetyl-alpha-D-glucosamine (R00416, EC 2.7.7.23). Catalysed by bifunctional UDP-N-acetylglucosamine pyrophosphorylase / glucosamine-1-phosphate N-acetyltransferase: glmU.
UDP-glucose <=> UDP-alpha-D-galactose (R00291, EC 5.1.3.2). Catalysed by UDP-glucose 4-epimerase: galE (P8935_20200).

Name of this pathway: Biosynthesis of nucleotide sugars - Occallatibacter bavaricus
KEGG pathway obv01250
Class: Pathway map
